One subsystem of 1950378.0 (lanl/friendlyNets), a genome-scale metabolic model of Bacteroidales bacterium UBA1176: 4 reactions and 2 genes.
The model file names no subsystems; reactions are grouped by the subsystem or pathway that their identifiers have in BiGG, VMH, KEGG or MetaCyc, so a group may be only a fragment of its pathway.

- [L-4-(L-arginin-2-N-yl)aspartate]3 + ATP + L-Aspartate ⇌ cyanophycin primer-L-aspartate + ADP + Phosphate + H+ in the cytosol. rxn46365_c0 (EC 6.3.2.29), encoded by MDA3822456.1.
- ATP + L-Arginine + cyanophycin primer-L-aspartate ⇌ ADP + Phosphate + [L-4-(L-arginin-2-N-yl)aspartic acid]n in the cytosol. rxn46344_c0 (EC 6.3.2.30), encoded by MDA3822456.1.
- [L-4-(L-arginin-2-N-yl)aspartic acid]n + ATP + L-Aspartate ⇌ Cyanophycin-aspartate + ADP + Phosphate in the cytosol. CphA (ambiguous) (EC 6.3.2.29), encoded by MDA3822456.1.
- H2O + [L-4-(L-arginin-2-N-yl)aspartic acid]n ⇌ (2S)-2-{[(3S)-3-azaniumyl-3-carboxylatopropanoyl]amino}-5-{[azaniumyl(imino)methyl]amino}pentanoate in the cytosol. rxn42177_c0 (EC 3.4.15.6), encoded by MDA3822455.1.

Genes: MDA3822456.1, MDA3822455.1

Subsystem: cyanophycin metabolism